Cardiolipin synthase (CRLS1, UniProt Q9UJA2) (part 8 of 108)

Organism: Homo sapiens

Reactions catalysed:
PG(18:0/18:1(11Z)) + CDP-DG(18:1(9Z)/22:5(7Z,10Z,13Z,16Z,19Z)) => CL(18:0/18:1(11Z)/18:1(9Z)/22:5(7Z,10Z,13Z,16Z,19Z)) + Cytidine monophosphate
PG(18:0/18:1(11Z)) + CDP-DG(18:1(9Z)/22:6(4Z,7Z,10Z,13Z,16Z,19Z)) => CL(18:0/18:1(11Z)/18:1(9Z)/22:6(4Z,7Z,10Z,13Z,16Z,19Z)) + Cytidine monophosphate
PG(18:0/18:1(11Z)) + CDP-DG(18:2(9Z,12Z)/18:0) => CL(18:0/18:1(11Z)/18:2(9Z,12Z)/18:0) + Cytidine monophosphate
PG(18:0/18:1(11Z)) + CDP-DG(18:2(9Z,12Z)/18:1(11Z)) => CL(18:0/18:1(11Z)/18:2(9Z,12Z)/18:1(11Z)) + Cytidine monophosphate
PG(18:0/18:1(11Z)) + CDP-DG(18:2(9Z,12Z)/18:1(9Z)) => CL(18:0/18:1(11Z)/18:2(9Z,12Z)/18:1(9Z)) + Cytidine monophosphate
PG(18:0/18:1(11Z)) + CDP-DG(18:2(9Z,12Z)/18:2(9Z,12Z)) => CL(18:0/18:1(11Z)/18:2(9Z,12Z)/18:2(9Z,12Z)) + Cytidine monophosphate
PG(18:0/18:1(11Z)) + CDP-DG(20:4(5Z,8Z,11Z,14Z)/18:0) => CL(18:0/18:1(11Z)/20:4(5Z,8Z,11Z,14Z)/18:0) + Cytidine monophosphate
PG(18:0/18:1(11Z)) + CDP-DG(20:4(5Z,8Z,11Z,14Z)/18:1(11Z)) => CL(18:0/18:1(11Z)/20:4(5Z,8Z,11Z,14Z)/18:1(11Z)) + Cytidine monophosphate
PG(18:0/18:1(11Z)) + CDP-DG(20:4(5Z,8Z,11Z,14Z)/18:1(9Z)) => CL(18:0/18:1(11Z)/20:4(5Z,8Z,11Z,14Z)/18:1(9Z)) + Cytidine monophosphate
PG(18:0/18:1(11Z)) + CDP-DG(20:4(5Z,8Z,11Z,14Z)/20:4(5Z,8Z,11Z,14Z)) => CL(18:0/18:1(11Z)/20:4(5Z,8Z,11Z,14Z)/20:4(5Z,8Z,11Z,14Z)) + Cytidine monophosphate
PG(18:0/18:1(11Z)) + CDP-DG(22:5(4Z,7Z,10Z,13Z,16Z)/18:0) => CL(18:0/18:1(11Z)/22:5(4Z,7Z,10Z,13Z,16Z)/18:0) + Cytidine monophosphate
PG(18:0/18:1(11Z)) + CDP-DG(22:5(4Z,7Z,10Z,13Z,16Z)/18:1(11Z)) => CL(18:0/18:1(11Z)/22:5(4Z,7Z,10Z,13Z,16Z)/18:1(11Z)) + Cytidine monophosphate
PG(18:0/18:1(11Z)) + CDP-DG(22:5(4Z,7Z,10Z,13Z,16Z)/18:1(9Z)) => CL(18:0/18:1(11Z)/22:5(4Z,7Z,10Z,13Z,16Z)/18:1(9Z)) + Cytidine monophosphate
PG(18:0/18:1(11Z)) + CDP-DG(22:5(4Z,7Z,10Z,13Z,16Z)/22:5(4Z,7Z,10Z,13Z,16Z)) => CL(18:0/18:1(11Z)/22:5(4Z,7Z,10Z,13Z,16Z)/22:5(4Z,7Z,10Z,13Z,16Z)) + Cytidine monophosphate
PG(18:0/18:1(11Z)) + CDP-DG(22:5(4Z,7Z,10Z,13Z,16Z)/22:5(7Z,10Z,13Z,16Z,19Z)) => CL(18:0/18:1(11Z)/22:5(4Z,7Z,10Z,13Z,16Z)/22:5(7Z,10Z,13Z,16Z,19Z)) + Cytidine monophosphate
PG(18:0/18:1(11Z)) + CDP-DG(22:5(7Z,10Z,13Z,16Z,19Z)/18:0) => CL(18:0/18:1(11Z)/22:5(7Z,10Z,13Z,16Z,19Z)/18:0) + Cytidine monophosphate
PG(18:0/18:1(11Z)) + CDP-DG(22:5(7Z,10Z,13Z,16Z,19Z)/18:1(11Z)) => CL(18:0/18:1(11Z)/22:5(7Z,10Z,13Z,16Z,19Z)/18:1(11Z)) + Cytidine monophosphate
PG(18:0/18:1(11Z)) + CDP-DG(22:5(7Z,10Z,13Z,16Z,19Z)/18:1(9Z)) => CL(18:0/18:1(11Z)/22:5(7Z,10Z,13Z,16Z,19Z)/18:1(9Z)) + Cytidine monophosphate
PG(18:0/18:1(11Z)) + CDP-DG(22:5(7Z,10Z,13Z,16Z,19Z)/22:5(4Z,7Z,10Z,13Z,16Z)) => CL(18:0/18:1(11Z)/22:5(7Z,10Z,13Z,16Z,19Z)/22:5(4Z,7Z,10Z,13Z,16Z)) + Cytidine monophosphate
PG(18:0/18:1(11Z)) + CDP-DG(22:5(7Z,10Z,13Z,16Z,19Z)/22:5(7Z,10Z,13Z,16Z,19Z)) => CL(18:0/18:1(11Z)/22:5(7Z,10Z,13Z,16Z,19Z)/22:5(7Z,10Z,13Z,16Z,19Z)) + Cytidine monophosphate
PG(18:0/18:1(11Z)) + CDP-DG(22:6(4Z,7Z,10Z,13Z,16Z,19Z)/18:0) => CL(18:0/18:1(11Z)/22:6(4Z,7Z,10Z,13Z,16Z,19Z)/18:0) + Cytidine monophosphate
PG(18:0/18:1(11Z)) + CDP-DG(22:6(4Z,7Z,10Z,13Z,16Z,19Z)/18:1(11Z)) => CL(18:0/18:1(11Z)/22:6(4Z,7Z,10Z,13Z,16Z,19Z)/18:1(11Z)) + Cytidine monophosphate
PG(18:0/18:1(11Z)) + CDP-DG(22:6(4Z,7Z,10Z,13Z,16Z,19Z)/18:1(9Z)) => CL(18:0/18:1(11Z)/22:6(4Z,7Z,10Z,13Z,16Z,19Z)/18:1(9Z)) + Cytidine monophosphate
PG(18:0/18:1(11Z)) + CDP-DG(22:6(4Z,7Z,10Z,13Z,16Z,19Z)/22:6(4Z,7Z,10Z,13Z,16Z,19Z)) => CL(18:0/18:1(11Z)/22:6(4Z,7Z,10Z,13Z,16Z,19Z)/22:6(4Z,7Z,10Z,13Z,16Z,19Z)) + Cytidine monophosphate
PG(18:0/18:1(9Z)) + CDP-DG(16:1(9Z)/16:1(9Z)) => CL(18:0/18:1(9Z)/16:1(9Z)/16:1(9Z)) + Cytidine monophosphate
PG(18:0/18:1(9Z)) + CDP-DG(16:1(9Z)/18:0) => CL(18:0/18:1(9Z)/16:1(9Z)/18:0) + Cytidine monophosphate
PG(18:0/18:1(9Z)) + CDP-DG(16:1(9Z)/18:1(11Z)) => CL(18:0/18:1(9Z)/16:1(9Z)/18:1(11Z)) + Cytidine monophosphate
PG(18:0/18:1(9Z)) + CDP-DG(16:1(9Z)/18:1(9Z)) => CL(18:0/18:1(9Z)/16:1(9Z)/18:1(9Z)) + Cytidine monophosphate
PG(18:0/18:1(9Z)) + CDP-DG(18:0/18:1(9Z)) => CL(18:0/18:1(9Z)/18:0/18:1(9Z)) + Cytidine monophosphate
PG(18:0/18:1(9Z)) + CDP-DG(18:0/18:2(9Z,12Z)) => CL(18:0/18:1(9Z)/18:0/18:2(9Z,12Z)) + Cytidine monophosphate
PG(18:0/18:1(9Z)) + CDP-DG(18:0/20:4(5Z,8Z,11Z,14Z)) => CL(18:0/18:1(9Z)/18:0/20:4(5Z,8Z,11Z,14Z)) + Cytidine monophosphate
PG(18:0/18:1(9Z)) + CDP-DG(18:0/22:5(4Z,7Z,10Z,13Z,16Z)) => CL(18:0/18:1(9Z)/18:0/22:5(4Z,7Z,10Z,13Z,16Z)) + Cytidine monophosphate
PG(18:0/18:1(9Z)) + CDP-DG(18:0/22:5(7Z,10Z,13Z,16Z,19Z)) => CL(18:0/18:1(9Z)/18:0/22:5(7Z,10Z,13Z,16Z,19Z)) + Cytidine monophosphate
PG(18:0/18:1(9Z)) + CDP-DG(18:0/22:6(4Z,7Z,10Z,13Z,16Z,19Z)) => CL(18:0/18:1(9Z)/18:0/22:6(4Z,7Z,10Z,13Z,16Z,19Z)) + Cytidine monophosphate
PG(18:0/18:1(9Z)) + CDP-DG(18:1(11Z)/16:0) => CL(18:0/18:1(9Z)/18:1(11Z)/16:0) + Cytidine monophosphate
PG(18:0/18:1(9Z)) + CDP-DG(18:1(11Z)/16:1(9Z)) => CL(18:0/18:1(9Z)/18:1(11Z)/16:1(9Z)) + Cytidine monophosphate
PG(18:0/18:1(9Z)) + CDP-DG(18:1(11Z)/18:0) => CL(18:0/18:1(9Z)/18:1(11Z)/18:0) + Cytidine monophosphate
PG(18:0/18:1(9Z)) + CDP-DG(18:1(11Z)/18:1(11Z)) => CL(18:0/18:1(9Z)/18:1(11Z)/18:1(11Z)) + Cytidine monophosphate
PG(18:0/18:1(9Z)) + CDP-DG(18:1(11Z)/18:1(9Z)) => CL(18:0/18:1(9Z)/18:1(11Z)/18:1(9Z)) + Cytidine monophosphate
PG(18:0/18:1(9Z)) + CDP-DG(18:1(11Z)/18:2(9Z,12Z)) => CL(18:0/18:1(9Z)/18:1(11Z)/18:2(9Z,12Z)) + Cytidine monophosphate
PG(18:0/18:1(9Z)) + CDP-DG(18:1(11Z)/20:4(5Z,8Z,11Z,14Z)) => CL(18:0/18:1(9Z)/18:1(11Z)/20:4(5Z,8Z,11Z,14Z)) + Cytidine monophosphate
PG(18:0/18:1(9Z)) + CDP-DG(18:1(11Z)/22:5(4Z,7Z,10Z,13Z,16Z)) => CL(18:0/18:1(9Z)/18:1(11Z)/22:5(4Z,7Z,10Z,13Z,16Z)) + Cytidine monophosphate
PG(18:0/18:1(9Z)) + CDP-DG(18:1(11Z)/22:5(7Z,10Z,13Z,16Z,19Z)) => CL(18:0/18:1(9Z)/18:1(11Z)/22:5(7Z,10Z,13Z,16Z,19Z)) + Cytidine monophosphate
PG(18:0/18:1(9Z)) + CDP-DG(18:1(11Z)/22:6(4Z,7Z,10Z,13Z,16Z,19Z)) => CL(18:0/18:1(9Z)/18:1(11Z)/22:6(4Z,7Z,10Z,13Z,16Z,19Z)) + Cytidine monophosphate
PG(18:0/18:1(9Z)) + CDP-DG(18:1(9Z)/16:0) => CL(18:0/18:1(9Z)/18:1(9Z)/16:0) + Cytidine monophosphate
PG(18:0/18:1(9Z)) + CDP-DG(18:1(9Z)/16:1(9Z)) => CL(18:0/18:1(9Z)/18:1(9Z)/16:1(9Z)) + Cytidine monophosphate
PG(18:0/18:1(9Z)) + CDP-DG(18:1(9Z)/18:0) => CL(18:0/18:1(9Z)/18:1(9Z)/18:0) + Cytidine monophosphate
PG(18:0/18:1(9Z)) + CDP-DG(18:1(9Z)/18:1(11Z)) => CL(18:0/18:1(9Z)/18:1(9Z)/18:1(11Z)) + Cytidine monophosphate
PG(18:0/18:1(9Z)) + CDP-DG(18:1(9Z)/18:1(9Z)) => CL(18:0/18:1(9Z)/18:1(9Z)/18:1(9Z)) + Cytidine monophosphate
PG(18:0/18:1(9Z)) + CDP-DG(18:1(9Z)/18:2(9Z,12Z)) => CL(18:0/18:1(9Z)/18:1(9Z)/18:2(9Z,12Z)) + Cytidine monophosphate
PG(18:0/18:1(9Z)) + CDP-DG(18:1(9Z)/20:4(5Z,8Z,11Z,14Z)) => CL(18:0/18:1(9Z)/18:1(9Z)/20:4(5Z,8Z,11Z,14Z)) + Cytidine monophosphate
PG(18:0/18:1(9Z)) + CDP-DG(18:1(9Z)/22:5(4Z,7Z,10Z,13Z,16Z)) => CL(18:0/18:1(9Z)/18:1(9Z)/22:5(4Z,7Z,10Z,13Z,16Z)) + Cytidine monophosphate
PG(18:0/18:1(9Z)) + CDP-DG(18:1(9Z)/22:5(7Z,10Z,13Z,16Z,19Z)) => CL(18:0/18:1(9Z)/18:1(9Z)/22:5(7Z,10Z,13Z,16Z,19Z)) + Cytidine monophosphate
PG(18:0/18:1(9Z)) + CDP-DG(18:1(9Z)/22:6(4Z,7Z,10Z,13Z,16Z,19Z)) => CL(18:0/18:1(9Z)/18:1(9Z)/22:6(4Z,7Z,10Z,13Z,16Z,19Z)) + Cytidine monophosphate
PG(18:0/18:1(9Z)) + CDP-DG(18:2(9Z,12Z)/18:0) => CL(18:0/18:1(9Z)/18:2(9Z,12Z)/18:0) + Cytidine monophosphate
PG(18:0/18:1(9Z)) + CDP-DG(18:2(9Z,12Z)/18:1(11Z)) => CL(18:0/18:1(9Z)/18:2(9Z,12Z)/18:1(11Z)) + Cytidine monophosphate
PG(18:0/18:1(9Z)) + CDP-DG(18:2(9Z,12Z)/18:1(9Z)) => CL(18:0/18:1(9Z)/18:2(9Z,12Z)/18:1(9Z)) + Cytidine monophosphate
PG(18:0/18:1(9Z)) + CDP-DG(18:2(9Z,12Z)/18:2(9Z,12Z)) => CL(18:0/18:1(9Z)/18:2(9Z,12Z)/18:2(9Z,12Z)) + Cytidine monophosphate
PG(18:0/18:1(9Z)) + CDP-DG(20:4(5Z,8Z,11Z,14Z)/18:0) => CL(18:0/18:1(9Z)/20:4(5Z,8Z,11Z,14Z)/18:0) + Cytidine monophosphate
PG(18:0/18:1(9Z)) + CDP-DG(20:4(5Z,8Z,11Z,14Z)/18:1(11Z)) => CL(18:0/18:1(9Z)/20:4(5Z,8Z,11Z,14Z)/18:1(11Z)) + Cytidine monophosphate
PG(18:0/18:1(9Z)) + CDP-DG(20:4(5Z,8Z,11Z,14Z)/18:1(9Z)) => CL(18:0/18:1(9Z)/20:4(5Z,8Z,11Z,14Z)/18:1(9Z)) + Cytidine monophosphate
PG(18:0/18:1(9Z)) + CDP-DG(20:4(5Z,8Z,11Z,14Z)/20:4(5Z,8Z,11Z,14Z)) => CL(18:0/18:1(9Z)/20:4(5Z,8Z,11Z,14Z)/20:4(5Z,8Z,11Z,14Z)) + Cytidine monophosphate
PG(18:0/18:1(9Z)) + CDP-DG(22:5(4Z,7Z,10Z,13Z,16Z)/18:0) => CL(18:0/18:1(9Z)/22:5(4Z,7Z,10Z,13Z,16Z)/18:0) + Cytidine monophosphate
PG(18:0/18:1(9Z)) + CDP-DG(22:5(4Z,7Z,10Z,13Z,16Z)/18:1(11Z)) => CL(18:0/18:1(9Z)/22:5(4Z,7Z,10Z,13Z,16Z)/18:1(11Z)) + Cytidine monophosphate
PG(18:0/18:1(9Z)) + CDP-DG(22:5(4Z,7Z,10Z,13Z,16Z)/18:1(9Z)) => CL(18:0/18:1(9Z)/22:5(4Z,7Z,10Z,13Z,16Z)/18:1(9Z)) + Cytidine monophosphate
PG(18:0/18:1(9Z)) + CDP-DG(22:5(4Z,7Z,10Z,13Z,16Z)/22:5(4Z,7Z,10Z,13Z,16Z)) => CL(18:0/18:1(9Z)/22:5(4Z,7Z,10Z,13Z,16Z)/22:5(4Z,7Z,10Z,13Z,16Z)) + Cytidine monophosphate
PG(18:0/18:1(9Z)) + CDP-DG(22:5(4Z,7Z,10Z,13Z,16Z)/22:5(7Z,10Z,13Z,16Z,19Z)) => CL(18:0/18:1(9Z)/22:5(4Z,7Z,10Z,13Z,16Z)/22:5(7Z,10Z,13Z,16Z,19Z)) + Cytidine monophosphate
PG(18:0/18:1(9Z)) + CDP-DG(22:5(7Z,10Z,13Z,16Z,19Z)/18:0) => CL(18:0/18:1(9Z)/22:5(7Z,10Z,13Z,16Z,19Z)/18:0) + Cytidine monophosphate
PG(18:0/18:1(9Z)) + CDP-DG(22:5(7Z,10Z,13Z,16Z,19Z)/18:1(11Z)) => CL(18:0/18:1(9Z)/22:5(7Z,10Z,13Z,16Z,19Z)/18:1(11Z)) + Cytidine monophosphate
PG(18:0/18:1(9Z)) + CDP-DG(22:5(7Z,10Z,13Z,16Z,19Z)/18:1(9Z)) => CL(18:0/18:1(9Z)/22:5(7Z,10Z,13Z,16Z,19Z)/18:1(9Z)) + Cytidine monophosphate
PG(18:0/18:1(9Z)) + CDP-DG(22:5(7Z,10Z,13Z,16Z,19Z)/22:5(4Z,7Z,10Z,13Z,16Z)) => CL(18:0/18:1(9Z)/22:5(7Z,10Z,13Z,16Z,19Z)/22:5(4Z,7Z,10Z,13Z,16Z)) + Cytidine monophosphate
PG(18:0/18:1(9Z)) + CDP-DG(22:5(7Z,10Z,13Z,16Z,19Z)/22:5(7Z,10Z,13Z,16Z,19Z)) => CL(18:0/18:1(9Z)/22:5(7Z,10Z,13Z,16Z,19Z)/22:5(7Z,10Z,13Z,16Z,19Z)) + Cytidine monophosphate
PG(18:0/18:1(9Z)) + CDP-DG(22:6(4Z,7Z,10Z,13Z,16Z,19Z)/18:0) => CL(18:0/18:1(9Z)/22:6(4Z,7Z,10Z,13Z,16Z,19Z)/18:0) + Cytidine monophosphate
PG(18:0/18:1(9Z)) + CDP-DG(22:6(4Z,7Z,10Z,13Z,16Z,19Z)/18:1(11Z)) => CL(18:0/18:1(9Z)/22:6(4Z,7Z,10Z,13Z,16Z,19Z)/18:1(11Z)) + Cytidine monophosphate
PG(18:0/18:1(9Z)) + CDP-DG(22:6(4Z,7Z,10Z,13Z,16Z,19Z)/18:1(9Z)) => CL(18:0/18:1(9Z)/22:6(4Z,7Z,10Z,13Z,16Z,19Z)/18:1(9Z)) + Cytidine monophosphate
PG(18:0/18:1(9Z)) + CDP-DG(22:6(4Z,7Z,10Z,13Z,16Z,19Z)/22:6(4Z,7Z,10Z,13Z,16Z,19Z)) => CL(18:0/18:1(9Z)/22:6(4Z,7Z,10Z,13Z,16Z,19Z)/22:6(4Z,7Z,10Z,13Z,16Z,19Z)) + Cytidine monophosphate
PG(18:0/18:2(9Z,12Z)) + CDP-DG(16:1(9Z)/16:1(9Z)) => CL(18:0/18:2(9Z,12Z)/16:1(9Z)/16:1(9Z)) + Cytidine monophosphate
PG(18:0/18:2(9Z,12Z)) + CDP-DG(16:1(9Z)/18:0) => CL(18:0/18:2(9Z,12Z)/16:1(9Z)/18:0) + Cytidine monophosphate
PG(18:0/18:2(9Z,12Z)) + CDP-DG(16:1(9Z)/18:2(9Z,12Z)) => CL(18:0/18:2(9Z,12Z)/16:1(9Z)/18:2(9Z,12Z)) + Cytidine monophosphate
PG(18:0/18:2(9Z,12Z)) + CDP-DG(18:0/18:2(9Z,12Z)) => CL(18:0/18:2(9Z,12Z)/18:0/18:2(9Z,12Z)) + Cytidine monophosphate
PG(18:0/18:2(9Z,12Z)) + CDP-DG(18:0/20:4(5Z,8Z,11Z,14Z)) => CL(18:0/18:2(9Z,12Z)/18:0/20:4(5Z,8Z,11Z,14Z)) + Cytidine monophosphate
PG(18:0/18:2(9Z,12Z)) + CDP-DG(18:0/22:5(4Z,7Z,10Z,13Z,16Z)) => CL(18:0/18:2(9Z,12Z)/18:0/22:5(4Z,7Z,10Z,13Z,16Z)) + Cytidine monophosphate
PG(18:0/18:2(9Z,12Z)) + CDP-DG(18:0/22:5(7Z,10Z,13Z,16Z,19Z)) => CL(18:0/18:2(9Z,12Z)/18:0/22:5(7Z,10Z,13Z,16Z,19Z)) + Cytidine monophosphate
PG(18:0/18:2(9Z,12Z)) + CDP-DG(18:0/22:6(4Z,7Z,10Z,13Z,16Z,19Z)) => CL(18:0/18:2(9Z,12Z)/18:0/22:6(4Z,7Z,10Z,13Z,16Z,19Z)) + Cytidine monophosphate
PG(18:0/18:2(9Z,12Z)) + CDP-DG(18:1(11Z)/18:0) => CL(18:0/18:2(9Z,12Z)/18:1(11Z)/18:0) + Cytidine monophosphate
PG(18:0/18:2(9Z,12Z)) + CDP-DG(18:1(11Z)/18:1(11Z)) => CL(18:0/18:2(9Z,12Z)/18:1(11Z)/18:1(11Z)) + Cytidine monophosphate
PG(18:0/18:2(9Z,12Z)) + CDP-DG(18:1(11Z)/18:1(9Z)) => CL(18:0/18:2(9Z,12Z)/18:1(11Z)/18:1(9Z)) + Cytidine monophosphate
PG(18:0/18:2(9Z,12Z)) + CDP-DG(18:1(11Z)/18:2(9Z,12Z)) => CL(18:0/18:2(9Z,12Z)/18:1(11Z)/18:2(9Z,12Z)) + Cytidine monophosphate
PG(18:0/18:2(9Z,12Z)) + CDP-DG(18:1(9Z)/18:0) => CL(18:0/18:2(9Z,12Z)/18:1(9Z)/18:0) + Cytidine monophosphate
PG(18:0/18:2(9Z,12Z)) + CDP-DG(18:1(9Z)/18:1(11Z)) => CL(18:0/18:2(9Z,12Z)/18:1(9Z)/18:1(11Z)) + Cytidine monophosphate
PG(18:0/18:2(9Z,12Z)) + CDP-DG(18:1(9Z)/18:1(9Z)) => CL(18:0/18:2(9Z,12Z)/18:1(9Z)/18:1(9Z)) + Cytidine monophosphate
PG(18:0/18:2(9Z,12Z)) + CDP-DG(18:1(9Z)/18:2(9Z,12Z)) => CL(18:0/18:2(9Z,12Z)/18:1(9Z)/18:2(9Z,12Z)) + Cytidine monophosphate
PG(18:0/18:2(9Z,12Z)) + CDP-DG(18:2(9Z,12Z)/16:0) => CL(18:0/18:2(9Z,12Z)/18:2(9Z,12Z)/16:0) + Cytidine monophosphate
PG(18:0/18:2(9Z,12Z)) + CDP-DG(18:2(9Z,12Z)/16:1(9Z)) => CL(18:0/18:2(9Z,12Z)/18:2(9Z,12Z)/16:1(9Z)) + Cytidine monophosphate
PG(18:0/18:2(9Z,12Z)) + CDP-DG(18:2(9Z,12Z)/18:0) => CL(18:0/18:2(9Z,12Z)/18:2(9Z,12Z)/18:0) + Cytidine monophosphate
PG(18:0/18:2(9Z,12Z)) + CDP-DG(18:2(9Z,12Z)/18:1(11Z)) => CL(18:0/18:2(9Z,12Z)/18:2(9Z,12Z)/18:1(11Z)) + Cytidine monophosphate
PG(18:0/18:2(9Z,12Z)) + CDP-DG(18:2(9Z,12Z)/18:1(9Z)) => CL(18:0/18:2(9Z,12Z)/18:2(9Z,12Z)/18:1(9Z)) + Cytidine monophosphate
PG(18:0/18:2(9Z,12Z)) + CDP-DG(18:2(9Z,12Z)/18:2(9Z,12Z)) => CL(18:0/18:2(9Z,12Z)/18:2(9Z,12Z)/18:2(9Z,12Z)) + Cytidine monophosphate
PG(18:0/18:2(9Z,12Z)) + CDP-DG(18:2(9Z,12Z)/20:4(5Z,8Z,11Z,14Z)) => CL(18:0/18:2(9Z,12Z)/18:2(9Z,12Z)/20:4(5Z,8Z,11Z,14Z)) + Cytidine monophosphate
PG(18:0/18:2(9Z,12Z)) + CDP-DG(18:2(9Z,12Z)/22:5(4Z,7Z,10Z,13Z,16Z)) => CL(18:0/18:2(9Z,12Z)/18:2(9Z,12Z)/22:5(4Z,7Z,10Z,13Z,16Z)) + Cytidine monophosphate
PG(18:0/18:2(9Z,12Z)) + CDP-DG(18:2(9Z,12Z)/22:5(7Z,10Z,13Z,16Z,19Z)) => CL(18:0/18:2(9Z,12Z)/18:2(9Z,12Z)/22:5(7Z,10Z,13Z,16Z,19Z)) + Cytidine monophosphate
PG(18:0/18:2(9Z,12Z)) + CDP-DG(18:2(9Z,12Z)/22:6(4Z,7Z,10Z,13Z,16Z,19Z)) => CL(18:0/18:2(9Z,12Z)/18:2(9Z,12Z)/22:6(4Z,7Z,10Z,13Z,16Z,19Z)) + Cytidine monophosphate
PG(18:0/18:2(9Z,12Z)) + CDP-DG(20:4(5Z,8Z,11Z,14Z)/18:0) => CL(18:0/18:2(9Z,12Z)/20:4(5Z,8Z,11Z,14Z)/18:0) + Cytidine monophosphate
PG(18:0/18:2(9Z,12Z)) + CDP-DG(20:4(5Z,8Z,11Z,14Z)/18:2(9Z,12Z)) => CL(18:0/18:2(9Z,12Z)/20:4(5Z,8Z,11Z,14Z)/18:2(9Z,12Z)) + Cytidine monophosphate
PG(18:0/18:2(9Z,12Z)) + CDP-DG(20:4(5Z,8Z,11Z,14Z)/20:4(5Z,8Z,11Z,14Z)) => CL(18:0/18:2(9Z,12Z)/20:4(5Z,8Z,11Z,14Z)/20:4(5Z,8Z,11Z,14Z)) + Cytidine monophosphate
PG(18:0/18:2(9Z,12Z)) + CDP-DG(22:5(4Z,7Z,10Z,13Z,16Z)/18:0) => CL(18:0/18:2(9Z,12Z)/22:5(4Z,7Z,10Z,13Z,16Z)/18:0) + Cytidine monophosphate
PG(18:0/18:2(9Z,12Z)) + CDP-DG(22:5(4Z,7Z,10Z,13Z,16Z)/18:2(9Z,12Z)) => CL(18:0/18:2(9Z,12Z)/22:5(4Z,7Z,10Z,13Z,16Z)/18:2(9Z,12Z)) + Cytidine monophosphate
PG(18:0/18:2(9Z,12Z)) + CDP-DG(22:5(4Z,7Z,10Z,13Z,16Z)/22:5(4Z,7Z,10Z,13Z,16Z)) => CL(18:0/18:2(9Z,12Z)/22:5(4Z,7Z,10Z,13Z,16Z)/22:5(4Z,7Z,10Z,13Z,16Z)) + Cytidine monophosphate
PG(18:0/18:2(9Z,12Z)) + CDP-DG(22:5(4Z,7Z,10Z,13Z,16Z)/22:5(7Z,10Z,13Z,16Z,19Z)) => CL(18:0/18:2(9Z,12Z)/22:5(4Z,7Z,10Z,13Z,16Z)/22:5(7Z,10Z,13Z,16Z,19Z)) + Cytidine monophosphate
PG(18:0/18:2(9Z,12Z)) + CDP-DG(22:5(7Z,10Z,13Z,16Z,19Z)/18:0) => CL(18:0/18:2(9Z,12Z)/22:5(7Z,10Z,13Z,16Z,19Z)/18:0) + Cytidine monophosphate
PG(18:0/18:2(9Z,12Z)) + CDP-DG(22:5(7Z,10Z,13Z,16Z,19Z)/18:2(9Z,12Z)) => CL(18:0/18:2(9Z,12Z)/22:5(7Z,10Z,13Z,16Z,19Z)/18:2(9Z,12Z)) + Cytidine monophosphate
PG(18:0/18:2(9Z,12Z)) + CDP-DG(22:5(7Z,10Z,13Z,16Z,19Z)/22:5(4Z,7Z,10Z,13Z,16Z)) => CL(18:0/18:2(9Z,12Z)/22:5(7Z,10Z,13Z,16Z,19Z)/22:5(4Z,7Z,10Z,13Z,16Z)) + Cytidine monophosphate
PG(18:0/18:2(9Z,12Z)) + CDP-DG(22:5(7Z,10Z,13Z,16Z,19Z)/22:5(7Z,10Z,13Z,16Z,19Z)) => CL(18:0/18:2(9Z,12Z)/22:5(7Z,10Z,13Z,16Z,19Z)/22:5(7Z,10Z,13Z,16Z,19Z)) + Cytidine monophosphate
PG(18:0/18:2(9Z,12Z)) + CDP-DG(22:6(4Z,7Z,10Z,13Z,16Z,19Z)/18:0) => CL(18:0/18:2(9Z,12Z)/22:6(4Z,7Z,10Z,13Z,16Z,19Z)/18:0) + Cytidine monophosphate
PG(18:0/18:2(9Z,12Z)) + CDP-DG(22:6(4Z,7Z,10Z,13Z,16Z,19Z)/18:2(9Z,12Z)) => CL(18:0/18:2(9Z,12Z)/22:6(4Z,7Z,10Z,13Z,16Z,19Z)/18:2(9Z,12Z)) + Cytidine monophosphate
PG(18:0/18:2(9Z,12Z)) + CDP-DG(22:6(4Z,7Z,10Z,13Z,16Z,19Z)/22:6(4Z,7Z,10Z,13Z,16Z,19Z)) => CL(18:0/18:2(9Z,12Z)/22:6(4Z,7Z,10Z,13Z,16Z,19Z)/22:6(4Z,7Z,10Z,13Z,16Z,19Z)) + Cytidine monophosphate
PG(18:0/20:4(5Z,8Z,11Z,14Z)) + CDP-DG(16:1(9Z)/16:1(9Z)) => CL(18:0/20:4(5Z,8Z,11Z,14Z)/16:1(9Z)/16:1(9Z)) + Cytidine monophosphate
PG(18:0/20:4(5Z,8Z,11Z,14Z)) + CDP-DG(16:1(9Z)/18:0) => CL(18:0/20:4(5Z,8Z,11Z,14Z)/16:1(9Z)/18:0) + Cytidine monophosphate
PG(18:0/20:4(5Z,8Z,11Z,14Z)) + CDP-DG(16:1(9Z)/20:4(5Z,8Z,11Z,14Z)) => CL(18:0/20:4(5Z,8Z,11Z,14Z)/16:1(9Z)/20:4(5Z,8Z,11Z,14Z)) + Cytidine monophosphate
PG(18:0/20:4(5Z,8Z,11Z,14Z)) + CDP-DG(18:0/20:4(5Z,8Z,11Z,14Z)) => CL(18:0/20:4(5Z,8Z,11Z,14Z)/18:0/20:4(5Z,8Z,11Z,14Z)) + Cytidine monophosphate
PG(18:0/20:4(5Z,8Z,11Z,14Z)) + CDP-DG(18:0/22:5(4Z,7Z,10Z,13Z,16Z)) => CL(18:0/20:4(5Z,8Z,11Z,14Z)/18:0/22:5(4Z,7Z,10Z,13Z,16Z)) + Cytidine monophosphate
PG(18:0/20:4(5Z,8Z,11Z,14Z)) + CDP-DG(18:0/22:5(7Z,10Z,13Z,16Z,19Z)) => CL(18:0/20:4(5Z,8Z,11Z,14Z)/18:0/22:5(7Z,10Z,13Z,16Z,19Z)) + Cytidine monophosphate
PG(18:0/20:4(5Z,8Z,11Z,14Z)) + CDP-DG(18:0/22:6(4Z,7Z,10Z,13Z,16Z,19Z)) => CL(18:0/20:4(5Z,8Z,11Z,14Z)/18:0/22:6(4Z,7Z,10Z,13Z,16Z,19Z)) + Cytidine monophosphate
PG(18:0/20:4(5Z,8Z,11Z,14Z)) + CDP-DG(18:1(11Z)/18:0) => CL(18:0/20:4(5Z,8Z,11Z,14Z)/18:1(11Z)/18:0) + Cytidine monophosphate
PG(18:0/20:4(5Z,8Z,11Z,14Z)) + CDP-DG(18:1(11Z)/18:1(11Z)) => CL(18:0/20:4(5Z,8Z,11Z,14Z)/18:1(11Z)/18:1(11Z)) + Cytidine monophosphate
PG(18:0/20:4(5Z,8Z,11Z,14Z)) + CDP-DG(18:1(11Z)/18:1(9Z)) => CL(18:0/20:4(5Z,8Z,11Z,14Z)/18:1(11Z)/18:1(9Z)) + Cytidine monophosphate
PG(18:0/20:4(5Z,8Z,11Z,14Z)) + CDP-DG(18:1(11Z)/20:4(5Z,8Z,11Z,14Z)) => CL(18:0/20:4(5Z,8Z,11Z,14Z)/18:1(11Z)/20:4(5Z,8Z,11Z,14Z)) + Cytidine monophosphate
PG(18:0/20:4(5Z,8Z,11Z,14Z)) + CDP-DG(18:1(9Z)/18:0) => CL(18:0/20:4(5Z,8Z,11Z,14Z)/18:1(9Z)/18:0) + Cytidine monophosphate
PG(18:0/20:4(5Z,8Z,11Z,14Z)) + CDP-DG(18:1(9Z)/18:1(11Z)) => CL(18:0/20:4(5Z,8Z,11Z,14Z)/18:1(9Z)/18:1(11Z)) + Cytidine monophosphate
PG(18:0/20:4(5Z,8Z,11Z,14Z)) + CDP-DG(18:1(9Z)/18:1(9Z)) => CL(18:0/20:4(5Z,8Z,11Z,14Z)/18:1(9Z)/18:1(9Z)) + Cytidine monophosphate
PG(18:0/20:4(5Z,8Z,11Z,14Z)) + CDP-DG(18:1(9Z)/20:4(5Z,8Z,11Z,14Z)) => CL(18:0/20:4(5Z,8Z,11Z,14Z)/18:1(9Z)/20:4(5Z,8Z,11Z,14Z)) + Cytidine monophosphate
PG(18:0/20:4(5Z,8Z,11Z,14Z)) + CDP-DG(18:2(9Z,12Z)/18:0) => CL(18:0/20:4(5Z,8Z,11Z,14Z)/18:2(9Z,12Z)/18:0) + Cytidine monophosphate
PG(18:0/20:4(5Z,8Z,11Z,14Z)) + CDP-DG(18:2(9Z,12Z)/18:2(9Z,12Z)) => CL(18:0/20:4(5Z,8Z,11Z,14Z)/18:2(9Z,12Z)/18:2(9Z,12Z)) + Cytidine monophosphate
PG(18:0/20:4(5Z,8Z,11Z,14Z)) + CDP-DG(18:2(9Z,12Z)/20:4(5Z,8Z,11Z,14Z)) => CL(18:0/20:4(5Z,8Z,11Z,14Z)/18:2(9Z,12Z)/20:4(5Z,8Z,11Z,14Z)) + Cytidine monophosphate
PG(18:0/20:4(5Z,8Z,11Z,14Z)) + CDP-DG(20:4(5Z,8Z,11Z,14Z)/16:0) => CL(18:0/20:4(5Z,8Z,11Z,14Z)/20:4(5Z,8Z,11Z,14Z)/16:0) + Cytidine monophosphate
PG(18:0/20:4(5Z,8Z,11Z,14Z)) + CDP-DG(20:4(5Z,8Z,11Z,14Z)/16:1(9Z)) => CL(18:0/20:4(5Z,8Z,11Z,14Z)/20:4(5Z,8Z,11Z,14Z)/16:1(9Z)) + Cytidine monophosphate
PG(18:0/20:4(5Z,8Z,11Z,14Z)) + CDP-DG(20:4(5Z,8Z,11Z,14Z)/18:0) => CL(18:0/20:4(5Z,8Z,11Z,14Z)/20:4(5Z,8Z,11Z,14Z)/18:0) + Cytidine monophosphate
PG(18:0/20:4(5Z,8Z,11Z,14Z)) + CDP-DG(20:4(5Z,8Z,11Z,14Z)/18:1(11Z)) => CL(18:0/20:4(5Z,8Z,11Z,14Z)/20:4(5Z,8Z,11Z,14Z)/18:1(11Z)) + Cytidine monophosphate
PG(18:0/20:4(5Z,8Z,11Z,14Z)) + CDP-DG(20:4(5Z,8Z,11Z,14Z)/18:1(9Z)) => CL(18:0/20:4(5Z,8Z,11Z,14Z)/20:4(5Z,8Z,11Z,14Z)/18:1(9Z)) + Cytidine monophosphate
PG(18:0/20:4(5Z,8Z,11Z,14Z)) + CDP-DG(20:4(5Z,8Z,11Z,14Z)/18:2(9Z,12Z)) => CL(18:0/20:4(5Z,8Z,11Z,14Z)/20:4(5Z,8Z,11Z,14Z)/18:2(9Z,12Z)) + Cytidine monophosphate
PG(18:0/20:4(5Z,8Z,11Z,14Z)) + CDP-DG(20:4(5Z,8Z,11Z,14Z)/20:4(5Z,8Z,11Z,14Z)) => CL(18:0/20:4(5Z,8Z,11Z,14Z)/20:4(5Z,8Z,11Z,14Z)/20:4(5Z,8Z,11Z,14Z)) + Cytidine monophosphate
PG(18:0/20:4(5Z,8Z,11Z,14Z)) + CDP-DG(20:4(5Z,8Z,11Z,14Z)/22:5(4Z,7Z,10Z,13Z,16Z)) => CL(18:0/20:4(5Z,8Z,11Z,14Z)/20:4(5Z,8Z,11Z,14Z)/22:5(4Z,7Z,10Z,13Z,16Z)) + Cytidine monophosphate
PG(18:0/20:4(5Z,8Z,11Z,14Z)) + CDP-DG(20:4(5Z,8Z,11Z,14Z)/22:5(7Z,10Z,13Z,16Z,19Z)) => CL(18:0/20:4(5Z,8Z,11Z,14Z)/20:4(5Z,8Z,11Z,14Z)/22:5(7Z,10Z,13Z,16Z,19Z)) + Cytidine monophosphate
PG(18:0/20:4(5Z,8Z,11Z,14Z)) + CDP-DG(20:4(5Z,8Z,11Z,14Z)/22:6(4Z,7Z,10Z,13Z,16Z,19Z)) => CL(18:0/20:4(5Z,8Z,11Z,14Z)/20:4(5Z,8Z,11Z,14Z)/22:6(4Z,7Z,10Z,13Z,16Z,19Z)) + Cytidine monophosphate
PG(18:0/20:4(5Z,8Z,11Z,14Z)) + CDP-DG(22:5(4Z,7Z,10Z,13Z,16Z)/18:0) => CL(18:0/20:4(5Z,8Z,11Z,14Z)/22:5(4Z,7Z,10Z,13Z,16Z)/18:0) + Cytidine monophosphate
PG(18:0/20:4(5Z,8Z,11Z,14Z)) + CDP-DG(22:5(4Z,7Z,10Z,13Z,16Z)/20:4(5Z,8Z,11Z,14Z)) => CL(18:0/20:4(5Z,8Z,11Z,14Z)/22:5(4Z,7Z,10Z,13Z,16Z)/20:4(5Z,8Z,11Z,14Z)) + Cytidine monophosphate
PG(18:0/20:4(5Z,8Z,11Z,14Z)) + CDP-DG(22:5(4Z,7Z,10Z,13Z,16Z)/22:5(4Z,7Z,10Z,13Z,16Z)) => CL(18:0/20:4(5Z,8Z,11Z,14Z)/22:5(4Z,7Z,10Z,13Z,16Z)/22:5(4Z,7Z,10Z,13Z,16Z)) + Cytidine monophosphate
PG(18:0/20:4(5Z,8Z,11Z,14Z)) + CDP-DG(22:5(4Z,7Z,10Z,13Z,16Z)/22:5(7Z,10Z,13Z,16Z,19Z)) => CL(18:0/20:4(5Z,8Z,11Z,14Z)/22:5(4Z,7Z,10Z,13Z,16Z)/22:5(7Z,10Z,13Z,16Z,19Z)) + Cytidine monophosphate
PG(18:0/20:4(5Z,8Z,11Z,14Z)) + CDP-DG(22:5(7Z,10Z,13Z,16Z,19Z)/18:0) => CL(18:0/20:4(5Z,8Z,11Z,14Z)/22:5(7Z,10Z,13Z,16Z,19Z)/18:0) + Cytidine monophosphate
PG(18:0/20:4(5Z,8Z,11Z,14Z)) + CDP-DG(22:5(7Z,10Z,13Z,16Z,19Z)/20:4(5Z,8Z,11Z,14Z)) => CL(18:0/20:4(5Z,8Z,11Z,14Z)/22:5(7Z,10Z,13Z,16Z,19Z)/20:4(5Z,8Z,11Z,14Z)) + Cytidine monophosphate
PG(18:0/20:4(5Z,8Z,11Z,14Z)) + CDP-DG(22:5(7Z,10Z,13Z,16Z,19Z)/22:5(4Z,7Z,10Z,13Z,16Z)) => CL(18:0/20:4(5Z,8Z,11Z,14Z)/22:5(7Z,10Z,13Z,16Z,19Z)/22:5(4Z,7Z,10Z,13Z,16Z)) + Cytidine monophosphate
PG(18:0/20:4(5Z,8Z,11Z,14Z)) + CDP-DG(22:5(7Z,10Z,13Z,16Z,19Z)/22:5(7Z,10Z,13Z,16Z,19Z)) => CL(18:0/20:4(5Z,8Z,11Z,14Z)/22:5(7Z,10Z,13Z,16Z,19Z)/22:5(7Z,10Z,13Z,16Z,19Z)) + Cytidine monophosphate
PG(18:0/20:4(5Z,8Z,11Z,14Z)) + CDP-DG(22:6(4Z,7Z,10Z,13Z,16Z,19Z)/18:0) => CL(18:0/20:4(5Z,8Z,11Z,14Z)/22:6(4Z,7Z,10Z,13Z,16Z,19Z)/18:0) + Cytidine monophosphate
PG(18:0/20:4(5Z,8Z,11Z,14Z)) + CDP-DG(22:6(4Z,7Z,10Z,13Z,16Z,19Z)/20:4(5Z,8Z,11Z,14Z)) => CL(18:0/20:4(5Z,8Z,11Z,14Z)/22:6(4Z,7Z,10Z,13Z,16Z,19Z)/20:4(5Z,8Z,11Z,14Z)) + Cytidine monophosphate
PG(18:0/20:4(5Z,8Z,11Z,14Z)) + CDP-DG(22:6(4Z,7Z,10Z,13Z,16Z,19Z)/22:6(4Z,7Z,10Z,13Z,16Z,19Z)) => CL(18:0/20:4(5Z,8Z,11Z,14Z)/22:6(4Z,7Z,10Z,13Z,16Z,19Z)/22:6(4Z,7Z,10Z,13Z,16Z,19Z)) + Cytidine monophosphate
PG(18:0/22:5(4Z,7Z,10Z,13Z,16Z)) + CDP-DG(16:1(9Z)/16:1(9Z)) => CL(18:0/22:5(4Z,7Z,10Z,13Z,16Z)/16:1(9Z)/16:1(9Z)) + Cytidine monophosphate
PG(18:0/22:5(4Z,7Z,10Z,13Z,16Z)) + CDP-DG(16:1(9Z)/18:0) => CL(18:0/22:5(4Z,7Z,10Z,13Z,16Z)/16:1(9Z)/18:0) + Cytidine monophosphate
PG(18:0/22:5(4Z,7Z,10Z,13Z,16Z)) + CDP-DG(16:1(9Z)/22:5(4Z,7Z,10Z,13Z,16Z)) => CL(18:0/22:5(4Z,7Z,10Z,13Z,16Z)/16:1(9Z)/22:5(4Z,7Z,10Z,13Z,16Z)) + Cytidine monophosphate
PG(18:0/22:5(4Z,7Z,10Z,13Z,16Z)) + CDP-DG(16:1(9Z)/22:5(7Z,10Z,13Z,16Z,19Z)) => CL(18:0/22:5(4Z,7Z,10Z,13Z,16Z)/16:1(9Z)/22:5(7Z,10Z,13Z,16Z,19Z)) + Cytidine monophosphate
PG(18:0/22:5(4Z,7Z,10Z,13Z,16Z)) + CDP-DG(18:0/22:5(4Z,7Z,10Z,13Z,16Z)) => CL(18:0/22:5(4Z,7Z,10Z,13Z,16Z)/18:0/22:5(4Z,7Z,10Z,13Z,16Z)) + Cytidine monophosphate
PG(18:0/22:5(4Z,7Z,10Z,13Z,16Z)) + CDP-DG(18:0/22:5(7Z,10Z,13Z,16Z,19Z)) => CL(18:0/22:5(4Z,7Z,10Z,13Z,16Z)/18:0/22:5(7Z,10Z,13Z,16Z,19Z)) + Cytidine monophosphate
PG(18:0/22:5(4Z,7Z,10Z,13Z,16Z)) + CDP-DG(18:0/22:6(4Z,7Z,10Z,13Z,16Z,19Z)) => CL(18:0/22:5(4Z,7Z,10Z,13Z,16Z)/18:0/22:6(4Z,7Z,10Z,13Z,16Z,19Z)) + Cytidine monophosphate
PG(18:0/22:5(4Z,7Z,10Z,13Z,16Z)) + CDP-DG(18:1(11Z)/18:0) => CL(18:0/22:5(4Z,7Z,10Z,13Z,16Z)/18:1(11Z)/18:0) + Cytidine monophosphate
PG(18:0/22:5(4Z,7Z,10Z,13Z,16Z)) + CDP-DG(18:1(11Z)/18:1(11Z)) => CL(18:0/22:5(4Z,7Z,10Z,13Z,16Z)/18:1(11Z)/18:1(11Z)) + Cytidine monophosphate
PG(18:0/22:5(4Z,7Z,10Z,13Z,16Z)) + CDP-DG(18:1(11Z)/18:1(9Z)) => CL(18:0/22:5(4Z,7Z,10Z,13Z,16Z)/18:1(11Z)/18:1(9Z)) + Cytidine monophosphate
PG(18:0/22:5(4Z,7Z,10Z,13Z,16Z)) + CDP-DG(18:1(11Z)/22:5(4Z,7Z,10Z,13Z,16Z)) => CL(18:0/22:5(4Z,7Z,10Z,13Z,16Z)/18:1(11Z)/22:5(4Z,7Z,10Z,13Z,16Z)) + Cytidine monophosphate
PG(18:0/22:5(4Z,7Z,10Z,13Z,16Z)) + CDP-DG(18:1(11Z)/22:5(7Z,10Z,13Z,16Z,19Z)) => CL(18:0/22:5(4Z,7Z,10Z,13Z,16Z)/18:1(11Z)/22:5(7Z,10Z,13Z,16Z,19Z)) + Cytidine monophosphate
PG(18:0/22:5(4Z,7Z,10Z,13Z,16Z)) + CDP-DG(18:1(9Z)/18:0) => CL(18:0/22:5(4Z,7Z,10Z,13Z,16Z)/18:1(9Z)/18:0) + Cytidine monophosphate
PG(18:0/22:5(4Z,7Z,10Z,13Z,16Z)) + CDP-DG(18:1(9Z)/18:1(11Z)) => CL(18:0/22:5(4Z,7Z,10Z,13Z,16Z)/18:1(9Z)/18:1(11Z)) + Cytidine monophosphate